One subsystem of GCA_010120595.1 (dienerlab/2026_strain_course), a genome-scale metabolic model of an organism or community that the file does not name: 3 reactions and 2 genes.

reaction | equation | compartment | EC | gene rule | PMID
ATP:nicotinamide-nucleotide adenylyltransferase | ATP + Nicotinamide ribonucleotide <=> PPi + NAD | cytosol | 2.7.7.18 | CP038020_1_2189 | -
ATP:nicotinamide-nucleotide adenylyltransferase | ATP + Nicotinate ribonucleotide <=> PPi + Deamido-NAD | cytosol | 2.7.7.18 | CP038020_1_2189 | -
deamido-NAD+:ammonia ligase (AMP-forming) | ATP + NH3 + Deamido-NAD => PPi + 2 H+ + NAD + AMP | cytosol | 6.3.1.5 | CP038020_1_700 | -

Genes: CP038020_1_2189, CP038020_1_700

Subsystem: NAD de novo biosynthesis I (from aspartate)